Alanine, aspartate and glutamate metabolism in Prevotella denticola (metagenomic species pangenome msp_1793)
Subsystem of Gut microbiome atlas model msp_1793, a genome-scale metabolic model of Prevotella denticola (metagenomic species pangenome msp_1793). It holds 12 reactions.
The model file names no subsystems; reactions are grouped by the subsystem or pathway that their identifiers have in BiGG, VMH, KEGG or MetaCyc, so a group may be only a fragment of its pathway.

reaction | equation | compartment | EC | gene rule | PMID
rxn00184: L-Glutamate:NADP+ oxidoreductase (deaminating) | NADPH + NH3 + 2-Oxoglutarate + H+ → H2O + NADP + L-Glutamate | cytosol | 1.4.1.3, 1.4.1.4 | - | -
rxn00187: L-Glutamate:ammonia ligase (ADP-forming) | ATP + NH3 + L-Glutamate → ADP + Phosphate + L-Glutamine + H+ | cytosol | 6.3.1.2 | - | -
rxn00085: L-Glutamate:NADP+ oxidoreductase (transaminating) | NADPH + 2-Oxoglutarate + L-Glutamine + H+ → NADP + 2 L-Glutamate | cytosol | 1.4.1.13 | - | -
rxn00260: L-Aspartate:2-oxoglutarate aminotransferase | 2-Oxoglutarate + L-Aspartate ⇌ L-Glutamate + Oxaloacetate | cytosol | 2.6.1.1 | - | -
rxn01204: 4-Aminobutanoate:2-oxoglutarate aminotransferase | 2-Oxoglutarate + GABA ⇌ L-Glutamate + 4-Oxobutanoate | cytosol | 2.6.1.19 | - | -
rxn00189: L-Glutamine amidohydrolase | H2O + L-Glutamine → NH3 + L-Glutamate | cytosol | 3.5.1.2, 3.5.1.38, 6.3.5.5 | - | -
rxn00555: L-Glutamine:D-fructose-6-phosphate aminotransferase (hexose | L-Glutamine + D-fructose-6-phosphate → L-Glutamate + D-Glucosamine phosphate | cytosol | 2.6.1.16 | - | -
rxn00802: N-(L-Argininosuccinate) arginie-lyase | L-Argininosuccinate → L-Arginine + Fumarate | cytosol | 4.3.2.1 | - | -
rxn00262: L-Aspartic acid:oxygen oxidoreductase (deaminating) | H2O + O2 + L-Aspartate → NH3 + H2O2 + Oxaloacetate | cytosol | 1.4.3.2, 1.4.3.16 | - | -
rxn00340: L-Aspartate:ammonia ligase (AMP-forming) | ATP + NH3 + L-Aspartate → PPi + AMP + L-Asparagine | cytosol | 6.3.1.1 | - | -
rxn00342: L-Asparagine amidohydrolase | H2O + L-Asparagine → NH3 + L-Aspartate | cytosol | 3.5.1.1, 3.5.1.38 | - | -
rxn00347: L-Aspartate ammonia-lyase | L-Aspartate → NH3 + Fumarate | cytosol | 3.5.1.38, 4.3.1.1 | - | -